Transport, periplasmatic in Escherichia coli KTE22 (part 5 of 6)
Subsystem of AGORA2 Escherichia coli KTE22, a genome-scale metabolic model of Escherichia coli KTE22, version 2.01. It holds 1135 reactions.

reaction | equation | compartment | EC | gene rule | PMID
Menaquinone 7 secretion, periplasmatic | Menaquinone 7 [cytosol] -> Menaquinone 7 [periplasm] | several | - | - | -
Menaquinone 7 diffusion extracellular to periplasm | Menaquinone 7 [extracellular space] <-> Menaquinone 7 [periplasm] | several | - | - | -
Morphine 3-Glucuronide diffusion extracellular to periplasm | Morphine 3-Glucuronide [extracellular space] <-> Morphine 3-Glucuronide [periplasm] | several | - | - | -
Glucuronate transport in via proton symport Morphine 3-Glucuronide, periplasmatic | proton [periplasm] + Morphine 3-Glucuronide [periplasm] -> proton [cytosol] + Morphine 3-Glucuronide [cytosol] | several | - | - | -
Morphine 6-Glucuronide diffusion extracellular to periplasm | Morphine 6-Glucuronide [extracellular space] <-> Morphine 6-Glucuronide [periplasm] | several | - | - | -
Glucuronate transport in via proton symport Morphine 6-Glucuronide, periplasmatic | proton [periplasm] + Morphine 6-Glucuronide [periplasm] -> proton [cytosol] + Morphine 6-Glucuronide [cytosol] | several | - | - | -
beta-glucuronidase reaction product export Morphine, periplasmatic | Morphine [cytosol] -> Morphine [periplasm] | several | - | - | -
Morphine diffusion extracellular to periplasm | Morphine [extracellular space] <-> Morphine [periplasm] | several | - | - | -
methanesulfonate diffusion extracellular to periplasm | methanesulfonate [extracellular space] <-> methanesulfonate [periplasm] | several | - | - | -
methanesulfonate transport via ABC system (periplasm), periplasmatic | ATP [cytosol] + Water [cytosol] + methanesulfonate [periplasm] -> ADP [cytosol] + proton [cytosol] + methanesulfonate [cytosol] + hydrogenphosphate [cytosol] | several | - | - | -
Transport of Thf, Extracellular , periplasmatic | 5-Methyltetrahydrofolate [cytosol] -> 5-Methyltetrahydrofolate [periplasm] | several | - | - | -
Metronidazole Beta-D-Glucuronide diffusion extracellular to periplasm | Metronidazole Beta-D-Glucuronide [extracellular space] <-> Metronidazole Beta-D-Glucuronide [periplasm] | several | - | - | -
Glucuronate transport in via proton symport Metronidazole Beta-D-Glucuronide, periplasmatic | proton [periplasm] + Metronidazole Beta-D-Glucuronide [periplasm] -> proton [cytosol] + Metronidazole Beta-D-Glucuronide [cytosol] | several | - | - | -
beta-glucuronidase reaction product export Metronidazole, periplasmatic | Metronidazole [cytosol] -> Metronidazole [periplasm] | several | - | - | -
Metronidazole diffusion extracellular to periplasm | Metronidazole [extracellular space] <-> Metronidazole [periplasm] | several | - | - | -
Sodium diffusion extracellular to periplasm | Sodium [extracellular space] <-> Sodium [periplasm] | several | - | - | -
Nicotinic acid transport by proton symport reversible, periplasmatic | proton [cytosol] + Nicotinate [cytosol] <-> proton [periplasm] + Nicotinate [periplasm] | several | - | - | -
Nicotinate diffusion extracellular to periplasm | Nicotinate [extracellular space] <-> Nicotinate [periplasm] | several | - | - | -
Sodium Proton Antiporter (H:Na Is 1:1), periplasmatic | proton [periplasm] + Sodium [cytosol] <-> proton [cytosol] + Sodium [periplasm] | several | - | - | -
Nicotinamide transport by proton symport reversible, periplasmatic | proton [cytosol] + Nicotinamide [cytosol] <-> proton [periplasm] + Nicotinamide [periplasm] | several | - | - | -
Nicotinamide diffusion extracellular to periplasm | Nicotinamide [extracellular space] <-> Nicotinamide [periplasm] | several | - | - | -
Transport of Ammonium ion, periplasmatic | Ammonium [periplasm] <-> Ammonium [cytosol] | several | - | - | -
Ammonium diffusion extracellular to periplasm | Ammonium [extracellular space] <-> Ammonium [periplasm] | several | - | - | -
NMN diffusion extracellular to periplasm | NMN [extracellular space] <-> NMN [periplasm] | several | - | - | -
NMN permease, periplasmatic | NMN [periplasm] -> NMN [cytosol] | several | - | - | -
Nitrite diffusion extracellular to periplasm | Nitrite [extracellular space] <-> Nitrite [periplasm] | several | - | - | -
nitrite transport in via proton symport, irreversible, periplasmatic | proton [periplasm] + Nitrite [periplasm] -> proton [cytosol] + Nitrite [cytosol] | several | - | - | -
nitrate transport in via nitrite antiport, periplasmatic | Nitrite [cytosol] + Nitrate [periplasm] -> Nitrite [periplasm] + Nitrate [cytosol] | several | - | - | -
Nitrate diffusion extracellular to periplasm | Nitrate [extracellular space] <-> Nitrate [periplasm] | several | - | - | -
nitrate transport via ABC system, periplasmatic | ATP [cytosol] + Water [cytosol] + Nitrate [periplasm] -> ADP [cytosol] + proton [cytosol] + Nitrate [cytosol] + hydrogenphosphate [cytosol] | several | 3.6.3.26 | - | -
nitrate transport in via proton symport, periplasmatic | proton [periplasm] + Nitrate [periplasm] -> proton [cytosol] + Nitrate [cytosol] | several | - | - | -
Nisoldipine (M5) Glucuronide diffusion extracellular to periplasm | Nisoldipine (M5) Glucuronide [extracellular space] <-> Nisoldipine (M5) Glucuronide [periplasm] | several | - | - | -
Glucuronate transport in via proton symport Nisoldipine (M5) Glucuronide, periplasmatic | proton [periplasm] + Nisoldipine (M5) Glucuronide [periplasm] -> proton [cytosol] + Nisoldipine (M5) Glucuronide [cytosol] | several | - | - | -
beta-glucuronidase reaction product export Nisoldipine (M5), periplasmatic | Nisoldipine (M5) [cytosol] -> Nisoldipine (M5) [periplasm] | several | - | - | -
Nisoldipine (M5) diffusion extracellular to periplasm | Nisoldipine (M5) [extracellular space] <-> Nisoldipine (M5) [periplasm] | several | - | - | -
Norverapamil Glucuronide diffusion extracellular to periplasm | Norverapamil Glucuronide [extracellular space] <-> Norverapamil Glucuronide [periplasm] | several | - | - | -
Glucuronate transport in via proton symport Norverapamil Glucuronide, periplasmatic | proton [periplasm] + Norverapamil Glucuronide [periplasm] -> proton [cytosol] + Norverapamil Glucuronide [cytosol] | several | - | - | -
Norverapamil diffusion extracellular to periplasm | Norverapamil [extracellular space] <-> Norverapamil [periplasm] | several | - | - | -
N-Hydroxylated Phenacetin Glucuronide diffusion extracellular to periplasm | N-Hydroxylated Phenacetin Glucuronide [extracellular space] <-> N-Hydroxylated Phenacetin Glucuronide [periplasm] | several | - | - | -
Glucuronate transport in via proton symport N-Hydroxylated Phenacetin Glucuronide, periplasmatic | N-Hydroxylated Phenacetin Glucuronide [periplasm] + proton [periplasm] -> N-Hydroxylated Phenacetin Glucuronide [cytosol] + proton [cytosol] | several | - | - | -
beta-glucuronidase reaction product export N-Hydroxylated Phenacetin, periplasmatic | N-Hydroxylated Phenacetin [cytosol] -> N-Hydroxylated Phenacetin [periplasm] | several | - | - | -
N-Hydroxylated Phenacetin diffusion extracellular to periplasm | N-Hydroxylated Phenacetin [extracellular space] <-> N-Hydroxylated Phenacetin [periplasm] | several | - | - | -
O2 transport in via diffusion, periplasmatic | O2 [periplasm] -> O2 [cytosol] | several | - | - | -
O2 diffusion extracellular to periplasm | O2 [extracellular space] <-> O2 [periplasm] | several | - | - | -
octadecanoate (n-C18:0) diffusion extracellular to periplasm | octadecanoate (n-C18:0) [extracellular space] <-> octadecanoate (n-C18:0) [periplasm] | several | - | - | -
Octadecanoate transport via proton symport, periplasmatic | proton [periplasm] + octadecanoate (n-C18:0) [periplasm] -> proton [cytosol] + octadecanoate (n-C18:0) [cytosol] | several | - | - | -
O-Desmethylepigalantamine Glucuronide diffusion extracellular to periplasm | O-Desmethylepigalantamine Glucuronide [extracellular space] <-> O-Desmethylepigalantamine Glucuronide [periplasm] | several | - | - | -
Glucuronate transport in via proton symport O-Desmethylepigalantamine Glucuronide, periplasmatic | proton [periplasm] + O-Desmethylepigalantamine Glucuronide [periplasm] -> proton [cytosol] + O-Desmethylepigalantamine Glucuronide [cytosol] | several | - | - | -
beta-glucuronidase reaction product export O-Desmethylepigalantamine, periplasmatic | O-Desmethylepigalantamine [cytosol] -> O-Desmethylepigalantamine [periplasm] | several | - | - | -
O-Desmethylepigalantamine diffusion extracellular to periplasm | O-Desmethylepigalantamine [extracellular space] <-> O-Desmethylepigalantamine [periplasm] | several | - | - | -
O-Desmethylgalantamine Glucuronide diffusion extracellular to periplasm | O-Desmethylgalantamine Glucuronide [extracellular space] <-> O-Desmethylgalantamine Glucuronide [periplasm] | several | - | - | -
Glucuronate transport in via proton symport O-Desmethylgalantamine Glucuronide, periplasmatic | proton [periplasm] + O-Desmethylgalantamine Glucuronide [periplasm] -> proton [cytosol] + O-Desmethylgalantamine Glucuronide [cytosol] | several | - | - | -
beta-glucuronidase reaction product export O-Desmethylgalantamine, periplasmatic | O-Desmethylgalantamine [cytosol] -> O-Desmethylgalantamine [periplasm] | several | - | - | -
O-Desmethylgalantamine diffusion extracellular to periplasm | O-Desmethylgalantamine [extracellular space] <-> O-Desmethylgalantamine [periplasm] | several | - | - | -
Etravarine Monohydroxylated Glucuronide (M7) diffusion extracellular to periplasm | Etravarine Monohydroxylated Glucuronide (M7) [extracellular space] <-> Etravarine Monohydroxylated Glucuronide (M7) [periplasm] | several | - | - | -
Glucuronate transport in via proton symport Etravarine Monohydroxylated Glucuronide (M7), periplasmatic | proton [periplasm] + Etravarine Monohydroxylated Glucuronide (M7) [periplasm] -> proton [cytosol] + Etravarine Monohydroxylated Glucuronide (M7) [cytosol] | several | - | - | -
beta-glucuronidase reaction product export Etravarine Monohydroxylated (M1  M2  M3), periplasmatic | Etravarine Monohydroxylated (M1, M2, M3) [cytosol] -> Etravarine Monohydroxylated (M1, M2, M3) [periplasm] | several | - | - | -
Etravarine Monohydroxylated (M1, M2, M3) diffusion extracellular to periplasm | Etravarine Monohydroxylated (M1, M2, M3) [extracellular space] <-> Etravarine Monohydroxylated (M1, M2, M3) [periplasm] | several | - | - | -
Phenobarbital O-Glucuronide diffusion extracellular to periplasm | Phenobarbital O-Glucuronide [extracellular space] <-> Phenobarbital O-Glucuronide [periplasm] | several | - | - | -
Glucuronate transport in via proton symport Phenobarbital O-Glucuronide, periplasmatic | proton [periplasm] + Phenobarbital O-Glucuronide [periplasm] -> proton [cytosol] + Phenobarbital O-Glucuronide [cytosol] | several | - | - | -
beta-glucuronidase reaction product export P-Hydroxyphenobarbital, periplasmatic | P-Hydroxyphenobarbital [cytosol] -> P-Hydroxyphenobarbital [periplasm] | several | - | - | -
P-Hydroxyphenobarbital diffusion extracellular to periplasm | P-Hydroxyphenobarbital [extracellular space] <-> P-Hydroxyphenobarbital [periplasm] | several | - | - | -
Oxalate secretion by diffusion, periplasmatic | oxalate(2-) [cytosol] -> oxalate(2-) [periplasm] | several | - | - | -
oxalate(2-) diffusion extracellular to periplasm | oxalate(2-) [extracellular space] <-> oxalate(2-) [periplasm] | several | - | - | -
phenylacetate diffusion extracellular to periplasm | phenylacetate [extracellular space] <-> phenylacetate [periplasm] | several | - | - | -
phenylacetate transport in via proton symporter, periplasmatic | proton [periplasm] + phenylacetate [periplasm] <-> proton [cytosol] + phenylacetate [cytosol] | several | - | - | -
Lead diffusion extracellular to periplasm | Lead [extracellular space] <-> Lead [periplasm] | several | - | - | -
Lead (Pb+2) ABC transporter, periplasmatic | ATP [cytosol] + Water [cytosol] + Lead [cytosol] -> ADP [cytosol] + proton [cytosol] + Lead [periplasm] + hydrogenphosphate [cytosol] | several | - | - | -
p-Cresol diffusion extracellular to periplasm | p-Cresol [extracellular space] <-> p-Cresol [periplasm] | several | - | - | -
p-cresol transport via proton symport, periplasmatic | proton [periplasm] + p-Cresol [periplasm] <-> proton [cytosol] + p-Cresol [cytosol] | several | - | - | -
Protoheme diffusion extracellular to periplasm | Protoheme [extracellular space] <-> Protoheme [periplasm] | several | - | - | -
Heme transport via ABC system, periplasmatic | ATP [cytosol] + Water [cytosol] + Protoheme [periplasm] -> ADP [cytosol] + proton [cytosol] + Protoheme [cytosol] + hydrogenphosphate [cytosol] | several | - | - | -
L-phenylalanine diffusion extracellular to periplasm | L-phenylalanine [extracellular space] <-> L-phenylalanine [periplasm] | several | - | - | -
L-phenylalanine transport via proton symport, periplasmatic | proton [periplasm] + L-phenylalanine [periplasm] -> proton [cytosol] + L-phenylalanine [cytosol] | several | - | - | -
Transport of L-Phenylalanine  via Diffusion, periplasmatic | L-phenylalanine [periplasm] <-> L-phenylalanine [cytosol] | several | - | - | -
3-(3-Hydroxyphenyl)Propionate Glucuronide diffusion extracellular to periplasm | 3-(3-Hydroxyphenyl)Propionate Glucuronide [extracellular space] <-> 3-(3-Hydroxyphenyl)Propionate Glucuronide [periplasm] | several | - | - | -
Glucuronate transport in via proton symport 3-(3-Hydroxyphenyl)Propionate Glucuronide, periplasmatic | proton [periplasm] + 3-(3-Hydroxyphenyl)Propionate Glucuronide [periplasm] -> proton [cytosol] + 3-(3-Hydroxyphenyl)Propionate Glucuronide [cytosol] | several | - | - | -
beta-glucuronidase reaction product export 3-(3-hydroxyphenyl)propionate, periplasmatic | p-hydroxyphenylpropionic acid [cytosol] -> p-hydroxyphenylpropionic acid [periplasm] | several | - | - | -
p-hydroxyphenylpropionic acid diffusion extracellular to periplasm | p-hydroxyphenylpropionic acid [extracellular space] <-> p-hydroxyphenylpropionic acid [periplasm] | several | - | - | -
Phenacetin Glucuronide diffusion extracellular to periplasm | Phenacetin Glucuronide [extracellular space] <-> Phenacetin Glucuronide [periplasm] | several | - | - | -
Glucuronate transport in via proton symport Phenacetin Glucuronide, periplasmatic | proton [periplasm] + Phenacetin Glucuronide [periplasm] -> proton [cytosol] + Phenacetin Glucuronide [cytosol] | several | - | - | -
Pimelate diffusion extracellular to periplasm | Pimelate [extracellular space] <-> Pimelate [periplasm] | several | - | - | -
pimelate transport via diffusion, reversible, periplasmatic | Pimelate [periplasm] <-> Pimelate [cytosol] | several | - | - | -
phosphate transport via ABC system, periplasmatic | ATP [cytosol] + Water [cytosol] + hydrogenphosphate [periplasm] -> ADP [cytosol] + proton [cytosol] + 2 hydrogenphosphate [cytosol] | several | - | - | -
PIt6b irreversible, periplasmatic | proton [periplasm] + hydrogenphosphate [periplasm] -> proton [cytosol] + hydrogenphosphate [cytosol] | several | - | - | -
PIt7ir, periplasmatic | 3 Sodium [periplasm] + hydrogenphosphate [periplasm] -> 3 Sodium [cytosol] + hydrogenphosphate [cytosol] | several | - | - | -
hydrogenphosphate diffusion extracellular to periplasm | hydrogenphosphate [extracellular space] <-> hydrogenphosphate [periplasm] | several | - | - | -
(R)-Pantothenate diffusion extracellular to periplasm | (R)-Pantothenate [extracellular space] <-> (R)-Pantothenate [periplasm] | several | - | - | -
Pantothenate sodium symporter, periplasmatic | Sodium [periplasm] + (R)-Pantothenate [periplasm] -> Sodium [cytosol] + (R)-Pantothenate [cytosol] | several | - | - | -
Propionate transport via proton symport reversible, periplasmatic | proton [cytosol] + Propionate [cytosol] <-> proton [periplasm] + Propionate [periplasm] | several | - | - | -
propionate diffusion extracellular to periplasm | Propionate [extracellular space] <-> Propionate [periplasm] | several | - | - | -
Diphosphate exporter, periplasmatic | Diphosphate [cytosol] -> Diphosphate [periplasm] | several | - | - | -
Diphosphate diffusion extracellular to periplasm | Diphosphate [extracellular space] <-> Diphosphate [periplasm] | several | - | - | -
Phenylpropanoate diffusion extracellular to periplasm | Phenylpropanoate [extracellular space] <-> Phenylpropanoate [periplasm] | several | - | - | -
3-phenylpropionate transport via proton symport, reversible, periplasmatic | proton [periplasm] + Phenylpropanoate [periplasm] <-> proton [cytosol] + Phenylpropanoate [cytosol] | several | - | - | -
Probenecid Acyl Beta-D-Glucuronide diffusion extracellular to periplasm | Probenecid Acyl Beta-D-Glucuronide [extracellular space] <-> Probenecid Acyl Beta-D-Glucuronide [periplasm] | several | - | - | -
Glucuronate transport in via proton symport Probenecid Acyl Beta-D-Glucuronide, periplasmatic | proton [periplasm] + Probenecid Acyl Beta-D-Glucuronide [periplasm] -> proton [cytosol] + Probenecid Acyl Beta-D-Glucuronide [cytosol] | several | - | - | -
beta-glucuronidase reaction product export Probenecid, periplasmatic | Probenecid [cytosol] -> Probenecid [periplasm] | several | - | - | -
Probenecid diffusion extracellular to periplasm | Probenecid [extracellular space] <-> Probenecid [periplasm] | several | - | - | -
Prontosil Glucuronide diffusion extracellular to periplasm | Prontosil Glucuronide [extracellular space] <-> Prontosil Glucuronide [periplasm] | several | - | - | -
Glucuronate transport in via proton symport Prontosil Glucuronide, periplasmatic | proton [periplasm] + Prontosil Glucuronide [periplasm] -> proton [cytosol] + Prontosil Glucuronide [cytosol] | several | - | - | -
beta-glucuronidase reaction product export Prontosil, periplasmatic | Prontosil [cytosol] -> Prontosil [periplasm] | several | - | - | -
Prontosil diffusion extracellular to periplasm | Prontosil [extracellular space] <-> Prontosil [periplasm] | several | - | - | -
Propranolol Glucuronide diffusion extracellular to periplasm | Propranolol Glucuronide [extracellular space] <-> Propranolol Glucuronide [periplasm] | several | - | - | -
Glucuronate transport in via proton symport Propranolol Glucuronide, periplasmatic | proton [periplasm] + Propranolol Glucuronide [periplasm] -> proton [cytosol] + Propranolol Glucuronide [cytosol] | several | - | - | -
beta-glucuronidase reaction product export Propranolol, periplasmatic | Propranolol [cytosol] -> Propranolol [periplasm] | several | - | - | -
Propranolol diffusion extracellular to periplasm | Propranolol [extracellular space] <-> Propranolol [periplasm] | several | - | - | -
L-proline diffusion extracellular to periplasm | L-proline [extracellular space] <-> L-proline [periplasm] | several | - | - | -
Transport of Proline via Pat4, periplasmatic | L-proline [periplasm] <-> L-proline [cytosol] | several | - | - | -
L-proline transport via ABC system, periplasmatic | ATP [cytosol] + Water [cytosol] + L-proline [periplasm] -> ADP [cytosol] + proton [cytosol] + hydrogenphosphate [cytosol] + L-proline [cytosol] | several | - | - | -
L proline transport in via proton symport, periplasmatic | proton [periplasm] + L-proline [periplasm] -> proton [cytosol] + L-proline [cytosol] | several | - | - | -
Na+/Proline-L Symporter, periplasmatic | Sodium [periplasm] + L-proline [periplasm] -> Sodium [cytosol] + L-proline [cytosol] | several | - | - | -
Paroxetine Mii Glucuronide diffusion extracellular to periplasm | Paroxetine Mii Glucuronide [extracellular space] <-> Paroxetine Mii Glucuronide [periplasm] | several | - | - | -
Glucuronate transport in via proton symport Paroxetine Mii Glucuronide, periplasmatic | proton [periplasm] + Paroxetine Mii Glucuronide [periplasm] -> proton [cytosol] + Paroxetine Mii Glucuronide [cytosol] | several | - | - | -
beta-glucuronidase reaction product export Paroxetine Mii, periplasmatic | Paroxetine Mii [cytosol] -> Paroxetine Mii [periplasm] | several | - | - | -
Paroxetine Mii diffusion extracellular to periplasm | Paroxetine Mii [extracellular space] <-> Paroxetine Mii [periplasm] | several | - | - | -
Paroxetine Mi Glucuronide diffusion extracellular to periplasm | Paroxetine Mi Glucuronide [extracellular space] <-> Paroxetine Mi Glucuronide [periplasm] | several | - | - | -
Glucuronate transport in via proton symport Paroxetine Mi Glucuronide, periplasmatic | proton [periplasm] + Paroxetine Mi Glucuronide [periplasm] -> proton [cytosol] + Paroxetine Mi Glucuronide [cytosol] | several | - | - | -
beta-glucuronidase reaction product export Paroxetine Mi, periplasmatic | Paroxetine Mi [cytosol] -> Paroxetine Mi [periplasm] | several | - | - | -
Paroxetine Mi diffusion extracellular to periplasm | Paroxetine Mi [extracellular space] <-> Paroxetine Mi [periplasm] | several | - | - | -
pitavastatin-glucuronide diffusion extracellular to periplasm | pitavastatin-glucuronide [extracellular space] <-> pitavastatin-glucuronide [periplasm] | several | - | - | -
Glucuronate transport in via proton symport pitavastatin-glucuronide, periplasmatic | proton [periplasm] + pitavastatin-glucuronide [periplasm] -> proton [cytosol] + pitavastatin-glucuronide [cytosol] | several | - | - | -
beta-glucuronidase reaction product export pitavastatin, periplasmatic | pitavastatin [cytosol] -> pitavastatin [periplasm] | several | - | - | -
pitavastatin diffusion extracellular to periplasm | pitavastatin [extracellular space] <-> pitavastatin [periplasm] | several | - | - | -
pravastatin glucuronide diffusion extracellular to periplasm | pravastatin glucuronide [extracellular space] <-> pravastatin glucuronide [periplasm] | several | - | - | -
Glucuronate transport in via proton symport pravastatin glucuronide, periplasmatic | proton [periplasm] + pravastatin glucuronide [periplasm] -> proton [cytosol] + pravastatin glucuronide [cytosol] | several | - | - | -
beta-glucuronidase reaction product export pravastatin, periplasmatic | pravastatin [cytosol] -> pravastatin [periplasm] | several | - | - | -
pravastatin diffusion extracellular to periplasm | pravastatin [extracellular space] <-> pravastatin [periplasm] | several | - | - | -
Pyridoxamine diffusion extracellular to periplasm | Pyridoxamine [extracellular space] <-> Pyridoxamine [periplasm] | several | - | - | -
Pyridoxamine transport via ECF transporter, periplasmatic | ATP [cytosol] + Water [cytosol] + Pyridoxamine [periplasm] -> ADP [cytosol] + proton [cytosol] + hydrogenphosphate [cytosol] + Pyridoxamine [cytosol] | several | - | - | -
Pyridoxine diffusion extracellular to periplasm | Pyridoxine [extracellular space] <-> Pyridoxine [periplasm] | several | - | - | -
Pyridoxine transport via ECF transporter, periplasmatic | ATP [cytosol] + Water [cytosol] + Pyridoxine [periplasm] -> ADP [cytosol] + proton [cytosol] + hydrogenphosphate [cytosol] + Pyridoxine [cytosol] | several | - | - | -
Pyridoxal diffusion extracellular to periplasm | Pyridoxal [extracellular space] <-> Pyridoxal [periplasm] | several | - | - | -
Pyridoxal transport via ECF transporter, periplasmatic | ATP [cytosol] + Water [cytosol] + Pyridoxal [periplasm] -> ADP [cytosol] + proton [cytosol] + hydrogenphosphate [cytosol] + Pyridoxal [cytosol] | several | - | - | -
Lactam N-Glucuronide Of R406 diffusion extracellular to periplasm | Lactam N-Glucuronide Of R406 [extracellular space] <-> Lactam N-Glucuronide Of R406 [periplasm] | several | - | - | -
Glucuronate transport in via proton symport Lactam N-Glucuronide Of R406, periplasmatic | proton [periplasm] + Lactam N-Glucuronide Of R406 [periplasm] -> proton [cytosol] + Lactam N-Glucuronide Of R406 [cytosol] | several | - | - | -
beta-glucuronidase reaction product export R406, periplasmatic | R406 [cytosol] -> R406 [periplasm] | several | - | - | -
R406 diffusion extracellular to periplasm | R406 [extracellular space] <-> R406 [periplasm] | several | - | - | -
Glucuronide R529 diffusion extracellular to periplasm | Glucuronide R529 [extracellular space] <-> Glucuronide R529 [periplasm] | several | - | - | -
Glucuronate transport in via proton symport Glucuronide R529, periplasmatic | proton [periplasm] + Glucuronide R529 [periplasm] -> proton [cytosol] + Glucuronide R529 [cytosol] | several | - | - | -
beta-glucuronidase reaction product export R529, periplasmatic | R529 [cytosol] -> R529 [periplasm] | several | - | - | -
R529 diffusion extracellular to periplasm | R529 [extracellular space] <-> R529 [periplasm] | several | - | - | -
R788 (Fostamatinib) diffusion extracellular to periplasm | R788 (Fostamatinib) [extracellular space] <-> R788 (Fostamatinib) [periplasm] | several | - | - | -
regorafenib-N-?î?Ö-glucuronide diffusion extracellular to periplasm | regorafenib-N-ß-glucuronide [extracellular space] <-> regorafenib-N-ß-glucuronide [periplasm] | several | - | - | -
Glucuronate transport in via proton symport regorafenib-glucuronide, periplasmatic | proton [periplasm] + regorafenib-N-ß-glucuronide [periplasm] -> proton [cytosol] + regorafenib-N-ß-glucuronide [cytosol] | several | - | - | -
beta-glucuronidase reaction product export regorafenib, periplasmatic | Regorafenib [cytosol] -> Regorafenib [periplasm] | several | - | - | -
Regorafenib diffusion extracellular to periplasm | Regorafenib [extracellular space] <-> Regorafenib [periplasm] | several | - | - | -
Repaglinide Acyl-Beta-D-Glucuronide diffusion extracellular to periplasm | Repaglinide Acyl-Beta-D-Glucuronide [extracellular space] <-> Repaglinide Acyl-Beta-D-Glucuronide [periplasm] | several | - | - | -
Glucuronate transport in via proton symport Repaglinide Acyl-Beta-D-Glucuronide, periplasmatic | proton [periplasm] + Repaglinide Acyl-Beta-D-Glucuronide [periplasm] -> proton [cytosol] + Repaglinide Acyl-Beta-D-Glucuronide [cytosol] | several | - | - | -
beta-glucuronidase reaction product export Repaglinide, periplasmatic | Repaglinide [cytosol] -> Repaglinide [periplasm] | several | - | - | -
Repaglinide diffusion extracellular to periplasm | Repaglinide [extracellular space] <-> Repaglinide [periplasm] | several | - | - | -
Riboflavin diffusion extracellular to periplasm | Riboflavin [extracellular space] <-> Riboflavin [periplasm] | several | - | - | -
riboflavin transport in via proton symport reversible, periplasmatic | proton [periplasm] + Riboflavin [periplasm] <-> proton [cytosol] + Riboflavin [cytosol] | several | - | - | -
D-ribose diffusion extracellular to periplasm | D-ribose [extracellular space] <-> D-ribose [periplasm] | several | - | - | -
D-ribose transport via ABC system, periplasmatic | ATP [cytosol] + Water [cytosol] + D-ribose [periplasm] -> ADP [cytosol] + proton [cytosol] + hydrogenphosphate [cytosol] + D-ribose [cytosol] | several | 3.6.3.17 | - | -
D-ribose transport out via ABC system, periplasmatic | ATP [cytosol] + Water [cytosol] + D-ribose [cytosol] -> ADP [cytosol] + proton [cytosol] + hydrogenphosphate [cytosol] + D-ribose [periplasm] | several | - | - | -
L-Rhamnose diffusion extracellular to periplasm | L-Rhamnose [extracellular space] <-> L-Rhamnose [periplasm] | several | - | - | -
L-rhamnose transport via proton symport, periplasmatic | proton [periplasm] + L-Rhamnose [periplasm] <-> proton [cytosol] + L-Rhamnose [cytosol] | several | - | - | -
SKF 104557 Carbamyl Glucuronide diffusion extracellular to periplasm | SKF 104557 Carbamyl Glucuronide [extracellular space] <-> SKF 104557 Carbamyl Glucuronide [periplasm] | several | - | - | -
Glucuronate transport in via proton symport SKF 104557 Carbamyl Glucuronide, periplasmatic | proton [periplasm] + SKF 104557 Carbamyl Glucuronide [periplasm] -> proton [cytosol] + SKF 104557 Carbamyl Glucuronide [cytosol] | several | - | - | -
beta-glucuronidase reaction product export SKF 104557  (N-Despropyl Ropinirole), periplasmatic | SKF 104557 (N-Despropyl Ropinirole) [cytosol] -> SKF 104557 (N-Despropyl Ropinirole) [periplasm] | several | - | - | -
SKF 104557  (N-Despropyl Ropinirole) diffusion extracellular to periplasm | SKF 104557 (N-Despropyl Ropinirole) [extracellular space] <-> SKF 104557 (N-Despropyl Ropinirole) [periplasm] | several | - | - | -
SKF 96990 Glucuronide diffusion extracellular to periplasm | SKF 96990 Glucuronide [extracellular space] <-> SKF 96990 Glucuronide [periplasm] | several | - | - | -
Glucuronate transport in via proton symport SKF 96990 Glucuronide, periplasmatic | proton [periplasm] + SKF 96990 Glucuronide [periplasm] -> proton [cytosol] + SKF 96990 Glucuronide [cytosol] | several | - | - | -
beta-glucuronidase reaction product export SKF 96990, periplasmatic | SKF 96990 [cytosol] -> SKF 96990 [periplasm] | several | - | - | -
SKF 96990 diffusion extracellular to periplasm | SKF 96990 [extracellular space] <-> SKF 96990 [periplasm] | several | - | - | -
SKF 89124 Glucuronide diffusion extracellular to periplasm | SKF 89124 Glucuronide [extracellular space] <-> SKF 89124 Glucuronide [periplasm] | several | - | - | -
Glucuronate transport in via proton symport SKF 89124 Glucuronide, periplasmatic | proton [periplasm] + SKF 89124 Glucuronide [periplasm] -> proton [cytosol] + SKF 89124 Glucuronide [cytosol] | several | - | - | -
beta-glucuronidase reaction product export Hydroxy Ropinirole, periplasmatic | Hydroxy Ropinirole [cytosol] -> Hydroxy Ropinirole [periplasm] | several | - | - | -
Hydroxy Ropinirole diffusion extracellular to periplasm | Hydroxy Ropinirole [extracellular space] <-> Hydroxy Ropinirole [periplasm] | several | - | - | -
rosuvastatin-glucuronide diffusion extracellular to periplasm | rosuvastatin-glucuronide [extracellular space] <-> rosuvastatin-glucuronide [periplasm] | several | - | - | -
Glucuronate transport in via proton symport rosuvastatin-glucuronide, periplasmatic | proton [periplasm] + rosuvastatin-glucuronide [periplasm] -> proton [cytosol] + rosuvastatin-glucuronide [cytosol] | several | - | - | -
beta-glucuronidase reaction product export rosuvastatin, periplasmatic | rosuvastatin [cytosol] -> rosuvastatin [periplasm] | several | - | - | -
rosuvastatin diffusion extracellular to periplasm | rosuvastatin [extracellular space] <-> rosuvastatin [periplasm] | several | - | - | -
R-6-Hydroxywarfarin Glucuronate diffusion extracellular to periplasm | R-6-Hydroxywarfarin Glucuronate [extracellular space] <-> R-6-Hydroxywarfarin Glucuronate [periplasm] | several | - | - | -
Glucuronate transport in via proton symport R-6-Hydroxywarfarin Glucuronate, periplasmatic | R-6-Hydroxywarfarin Glucuronate [periplasm] + proton [periplasm] -> R-6-Hydroxywarfarin Glucuronate [cytosol] + proton [cytosol] | several | - | - | -
beta-glucuronidase reaction product export R-6-Hydroxywarfarin, periplasmatic | R-6-Hydroxywarfarin [cytosol] -> R-6-Hydroxywarfarin [periplasm] | several | - | - | -
R-6-Hydroxywarfarin diffusion extracellular to periplasm | R-6-Hydroxywarfarin [extracellular space] <-> R-6-Hydroxywarfarin [periplasm] | several | - | - | -
R-7-Hydroxy Warfarin Glucuronate diffusion extracellular to periplasm | R-7-Hydroxy Warfarin Glucuronate [extracellular space] <-> R-7-Hydroxy Warfarin Glucuronate [periplasm] | several | - | - | -
Glucuronate transport in via proton symport R-7-Hydroxy Warfarin Glucuronate, periplasmatic | R-7-Hydroxy Warfarin Glucuronate [periplasm] + proton [periplasm] -> R-7-Hydroxy Warfarin Glucuronate [cytosol] + proton [cytosol] | several | - | - | -
beta-glucuronidase reaction product export R-7-Hydroxywarfarin, periplasmatic | R-7-Hydroxywarfarin [cytosol] -> R-7-Hydroxywarfarin [periplasm] | several | - | - | -
R-7-Hydroxywarfarin diffusion extracellular to periplasm | R-7-Hydroxywarfarin [extracellular space] <-> R-7-Hydroxywarfarin [periplasm] | several | - | - | -
R-8-Hydroxywarfarin Glucuronate diffusion extracellular to periplasm | R-8-Hydroxywarfarin Glucuronate [extracellular space] <-> R-8-Hydroxywarfarin Glucuronate [periplasm] | several | - | - | -
Glucuronate transport in via proton symport R-8-Hydroxywarfarin Glucuronate, periplasmatic | R-8-Hydroxywarfarin Glucuronate [periplasm] + proton [periplasm] -> R-8-Hydroxywarfarin Glucuronate [cytosol] + proton [cytosol] | several | - | - | -
beta-glucuronidase reaction product export R-8-Hydroxywarfarin, periplasmatic | R-8-Hydroxywarfarin [cytosol] -> R-8-Hydroxywarfarin [periplasm] | several | - | - | -
R-8-Hydroxywarfarin diffusion extracellular to periplasm | R-8-Hydroxywarfarin [extracellular space] <-> R-8-Hydroxywarfarin [periplasm] | several | - | - | -
Salicin diffusion extracellular to periplasm | Salicin [extracellular space] <-> Salicin [periplasm] | several | - | - | -
salicin transport via PEP:Pyr PTS, periplasmatic | Phosphoenolpyruvate [cytosol] + Salicin [periplasm] -> Pyruvate [cytosol] + Salicin 6-phosphate [cytosol] | several | - | - | -
D-glucitol diffusion extracellular to periplasm | D-glucitol [extracellular space] <-> D-glucitol [periplasm] | several | - | - | -
D sorbitol transport via PEPPyr PTS, periplasmatic | Phosphoenolpyruvate [cytosol] + D-glucitol [periplasm] -> Pyruvate [cytosol] + D-Sorbitol 6-phosphate [cytosol] | several | - | - | -
beta-glucuronidase reaction product export Sb-611855 (Intermediate Of M3), periplasmatic | Sb-611855 (Intermediate Of M3) [cytosol] -> Sb-611855 (Intermediate Of M3) [periplasm] | several | - | - | -
Sb-611855 (Intermediate Of M3) diffusion extracellular to periplasm | Sb-611855 (Intermediate Of M3) [extracellular space] <-> Sb-611855 (Intermediate Of M3) [periplasm] | several | - | - | -
beta-glucuronidase reaction product export Sb_Y (Intermediate Of M4), periplasmatic | Sb_Y (Intermediate Of M4) [cytosol] -> Sb_Y (Intermediate Of M4) [periplasm] | several | - | - | -
Sb_Y (Intermediate Of M4) diffusion extracellular to periplasm | Sb_Y (Intermediate Of M4) [extracellular space] <-> Sb_Y (Intermediate Of M4) [periplasm] | several | - | - | -
SCH 488128 diffusion extracellular to periplasm | SCH 488128 [extracellular space] <-> SCH 488128 [periplasm] | several | - | - | -
Glucuronate transport in via proton symport SCH 488128, periplasmatic | proton [periplasm] + SCH 488128 [periplasm] -> proton [cytosol] + SCH 488128 [cytosol] | several | - | - | -
SCH 57871 Glucuronide diffusion extracellular to periplasm | SCH 57871 Glucuronide [extracellular space] <-> SCH 57871 Glucuronide [periplasm] | several | - | - | -
Glucuronate transport in via proton symport SCH 57871 Glucuronide, periplasmatic | proton [periplasm] + SCH 57871 Glucuronide [periplasm] -> proton [cytosol] + SCH 57871 Glucuronide [cytosol] | several | - | - | -
beta-glucuronidase reaction product export SCH 57871, periplasmatic | SCH 57871 [cytosol] -> SCH 57871 [periplasm] | several | - | - | -
SCH 57871 diffusion extracellular to periplasm | SCH 57871 [extracellular space] <-> SCH 57871 [periplasm] | several | - | - | -